One subsystem of Path2Models BMID000000140676, a genome-scale metabolic model of Pyrolobus fumarii (strain DSM 11204 / 1A): 2 reactions and 2 genes.
The model assigns no subsystems; reactions are grouped by the KEGG pathway of their KEGG reaction, so a group may be only a fragment of its pathway. Arrows are two-way because the pipeline did not curate directions.

1. L-Phenylalanine:2-oxoglutarate aminotransferase, EC 2.6.1.1, 2.6.1.24, 2.6.1.42, 2.6.1.5, 2.6.1.57, 2.6.1.58, 2.6.1.60, 2.6.1.7, 2.6.1.9
   2-oxoglutarate + L-phenylalanine <-> keto-phenylpyruvate + L-glutamate  (intracellular)
   Genes: hisC [Pyrfu_1445] or PYRFU_RS02975 [Pyrfu_0606]
   KEGG R00694

2. L-phenylalanine:pyruvate aminotransferase, EC 2.6.1.58
   pyruvate + L-phenylalanine <-> keto-phenylpyruvate + L-alanine zwitterion  (intracellular)
   Genes: PYRFU_RS02975 [Pyrfu_0606] or hisC [Pyrfu_1445]
   KEGG R00692

Genes: hisC, PYRFU_RS02975

Subsystem: Tropane, piperidine and pyridine alkaloid biosynthesis